One subsystem of Gut microbiome atlas model msp_0213, a genome-scale metabolic model of Flavonifractor plautii (metagenomic species pangenome msp_0213): 29 reactions.
The model file names no subsystems; reactions are grouped by the subsystem or pathway that their identifiers have in BiGG, VMH, KEGG or MetaCyc, so a group may be only a fragment of its pathway.

1. L-Arginine amidinohydrolase, EC 3.5.3.1
   H2O + L-Arginine => Ornithine + Urea  (cytosol)

2. L-Ornithine ammonia-lyase(cyclizing), EC 4.3.1.12
   Ornithine => NH3 + H+ + L-Proline  (cytosol)

3. L-Proline:NAD+ 5-oxidoreductase, EC 1.5.1.2
   NAD + L-Proline <=> NADH + H+ + 1-Pyrroline-5-carboxylate  (cytosol)

4. L-Proline:NADP+ 5-oxidoreductase, EC 1.5.1.2
   NADP + L-Proline <=> NADPH + H+ + 1-Pyrroline-5-carboxylate  (cytosol)

5. Carbamoyl-phosphate:L-ornithine carbamoyltransferase, EC 2.1.3.3
   Ornithine + Carbamoylphosphate => Phosphate + 2 H+ + Citrulline  (cytosol)

6. N2-Acetyl-L-ornithine:L-glutamate N-acetyltransferase, EC 2.3.1.35
   L-Glutamate + N-Acetylornithine <=> Ornithine + N-Acetyl-L-glutamate  (cytosol)

7. ATP:N-acetyl-L-glutamate 5-phosphotransferase, EC 2.7.2.8
   ATP + H+ + N-Acetyl-L-glutamate <=> ADP + n-acetylglutamyl-phosphate  (cytosol)

8. N-Acetyl-L-glutamate-5-semialdehyde:NADP+ 5-oxidoreductase, EC 1.2.1.38
   NADP + Phosphate + 2-Acetamido-5-oxopentanoate <=> NADPH + n-acetylglutamyl-phosphate  (cytosol)

9. L-Arginine carboxy-lyase, EC 4.1.1.19
   L-Arginine + H+ => CO2 + Agmatine  (cytosol)

10. Agmatine amidinohydrolase, EC 3.5.3.11
   H2O + Agmatine => Urea + Putrescine  (cytosol)

11. Acetyl-CoA:alkane-alpha,omega-diamine N-acetyltransferase, EC 2.3.1.57
   Acetyl-CoA + Putrescine => CoA + H+ + N-Acetylputrescine  (cytosol)

12. Agmatine iminohydrolase, EC 3.5.3.12
   H2O + Agmatine => NH3 + N-Carbamoylputrescine  (cytosol)

13. N-Carbamoylputrescine amidohydrolase, EC 3.5.1.53
   H2O + 2 H+ + N-Carbamoylputrescine => CO2 + NH3 + Putrescine  (cytosol)

14. N2-Acetyl-L-ornithine amidohydrolase, EC 3.5.1.14, 3.5.1.16
   H2O + N-Acetylornithine => Acetate + Ornithine  (cytosol)

15. succinyl-CoA:L-arginine N2-succinyltransferase, EC 2.3.1.109
   L-Arginine + Succinyl-CoA => CoA + H+ + N2-Succinyl-L-arginine  (cytosol)

16. Creatinine amidohydrolase, EC 3.5.2.10
   H2O + Creatinine => Creatine  (cytosol)

17. 4-Aminobutyraldehyde:NAD+ oxidoreductase, EC 1.2.1.3
   H2O + NADP + 4-Aminobutanal => NADPH + 2 H+ + GABA  (cytosol)

18. N2-Acetyl-L-ornithine:2-oxoglutarate aminotransferase, EC 2.6.1.11
   2-Oxoglutarate + N-Acetylornithine <=> L-Glutamate + 2-Acetamido-5-oxopentanoate  (cytosol)

19. ATP:L-glutamate 5-phosphotransferase, EC 2.7.2.11
   ATP + L-Glutamate + H+ <=> ADP + L-Glutamyl 5-phosphate  (cytosol)

20. L-Glutamate-5-semialdehyde:NADP+ 5-oxidoreductase (phosphorylationg), EC 1.2.1.41
   NADP + Phosphate + L-Glutamate5-semialdehyde <=> NADPH + L-Glutamyl 5-phosphate  (cytosol)

21. Acetyl-CoA:L-glutamate N-acetyltransferase, EC 2.3.1.1
   Acetyl-CoA + L-Glutamate => CoA + H+ + N-Acetyl-L-glutamate  (cytosol)

22. 4-aminobutanal:NAD+ 1-oxidoreductase, EC 1.2.1.19, 1.2.1.3
   H2O + NAD + 4-Aminobutanal => NADH + 2 H+ + GABA  (cytosol)

23. 4-Guanidinobutanamide amidohydrolase, EC 3.5.1.4
   H2O + 4-Guanidinobutanamide => NH3 + 4-Guanidinobutanoate  (cytosol)

24. trans-4-Hydroxy-L-proline:NAD+ 5-oxidoreductase, EC 1.5.1.2, 1.5.1.12
   NAD + trans-4-Hydroxy-L-proline <=> NADH + H+ + 3-Hydroxy-L-1-pyrroline-5-carboxylate  (cytosol)

25. trans-4-Hydroxy-L-proline:NADP+ 5-oxidoreductase, EC 1.5.1.2, 1.5.1.12
   NADP + trans-4-Hydroxy-L-proline <=> NADPH + H+ + 3-Hydroxy-L-1-pyrroline-5-carboxylate  (cytosol)

26. N4-Acetylaminobutanal:NAD+ oxidoreductase, EC 1.2.1.3
   H2O + NAD + N4-Acetylaminobutanal => NADH + 2 H+ + 4-Acetamidobutanoate  (cytosol)

27. carbamoyl-phosphate:N2-acetyl-L-ornithine carbamoyltransferase, EC 2.1.3.9
   Carbamoylphosphate + N-Acetylornithine => Phosphate + 2 H+ + N-Acetyl-L-citrulline  (cytosol)

28. rxn05124, EC 1.4.3.-
   H2O + O2 + gamma-L-Glutamylputrescine => NH3 + H2O2 + gamma-glutamyl-gamma-butyraldehyde  (cytosol)

29. carbamoyl-phosphate:N2-succinyl-L-ornithine carbamoyltransferase, EC 2.1.3.11
   Carbamoylphosphate + N2-Succinyl-L-ornithine <=> Phosphate + N-Succinyl-L-citrulline  (cytosol)

Subsystem: Arginine and proline metabolism